One subsystem of miBC2022_Pumilibacter_muris_CLA_AA_M08-draft (thh32/MiMiC2), a genome-scale metabolic model of an organism or community that the file does not name: 27 reactions and 6 genes.

1. D-Fructose-1,6-bisphosphate 1-phosphohydrolase, EC 3.1.3.11
   H2O + D-fructose-1,6-bisphosphate → Phosphate + D-fructose-6-phosphate  (cytosol)
   Genes: NODE_2_length_407529_cov_358.911617_10828_8948

2. D-Fructose 6-phosphate:D-glyceraldehyde-3-phosphate glycolaldehyde transferase, EC 2.2.1.1
   D-fructose-6-phosphate + Glyceraldehyde3-phosphate ⇌ D-Xylulose5-phosphate + D-Erythrose4-phosphate  (cytosol)
   Genes: NODE_9_length_77316_cov_345.097645_53915_51936

3. D-Xylulose-5-phosphate:formaldehyde glycolaldehydetransferase, EC 2.2.1.3
   D-Xylulose5-phosphate + Formaldehyde → Glycerone + Glyceraldehyde3-phosphate  (cytosol)
   Genes: NODE_9_length_77316_cov_345.097645_53915_51936

4. D-glyceraldehyde-3-phosphate aldose-ketose-isomerase, EC 5.3.1.1
   Glyceraldehyde3-phosphate ⇌ Glycerone-phosphate  (cytosol)
   Genes: NODE_4_length_220726_cov_371.739609_9957_9214

5. D-fructose-1,6-bisphosphate D-glyceraldehyde-3-phosphate-lyase (glycerone-phosphate-forming), EC 4.1.2.13, 4.1.2.7
   D-fructose-1,6-bisphosphate ⇌ Glycerone-phosphate + Glyceraldehyde3-phosphate  (cytosol)
   Genes: NODE_8_length_80376_cov_360.913262_5376_6293

6. Sedoheptulose 1,7-bisphosphate D-glyceraldehyde-3-phosphate-lyase, EC 4.1.2.13, 4.1.2.7
   Sedoheptulose 1,7-bisphosphate ⇌ Glycerone-phosphate + D-Erythrose4-phosphate  (cytosol)
   Genes: NODE_8_length_80376_cov_360.913262_5376_6293

7. D-Fructose 1-phosphate D-glyceraldehyde-3-phosphate-lyase, EC 4.1.2.13, 4.1.2.7
   D-fructose-1-phosphate ⇌ Glycerone-phosphate + D-Glyceraldehyde  (cytosol)
   Genes: NODE_8_length_80376_cov_360.913262_5376_6293

8. beta-D-fructose-1,6-bisphosphate D-glyceraldehyde-3-phosphate-lyase (glycerone-phosphate-forming), EC 4.1.2.13, 4.1.2.7
   1,6-di-O-phosphonato-beta-D-fructofuranose ⇌ Glycerone-phosphate + Glyceraldehyde3-phosphate  (cytosol)
   Genes: NODE_8_length_80376_cov_360.913262_5376_6293

9. D-Glyceraldehyde-3-phosphate:NAD+ oxidoreductase(phosphorylating), EC 1.2.1.12
   Phosphate + NAD + Glyceraldehyde3-phosphate ⇌ H+ + NADH + 1,3-Bisphospho-D-glycerate  (cytosol)
   Genes: NODE_8_length_80376_cov_360.913262_2743_1754

10. ATP:3-phospho-D-glycerate 1-phosphotransferase, EC 2.7.2.3
   ATP + 3-Phosphoglycerate ⇌ ADP + 1,3-Bisphospho-D-glycerate  (cytosol)
   Genes: NODE_1_length_542186_cov_348.989008_223081_224382

11. Sedoheptulose-7-phosphate:D-glyceraldehyde-3-phosphate glycolaldehyde transferase, EC 2.2.1.1
   Glyceraldehyde3-phosphate + Sedoheptulose7-phosphate ⇌ ribose-5-phosphate + D-Xylulose5-phosphate  (cytosol)
   Genes: NODE_9_length_77316_cov_345.097645_53915_51936

12. D-ribose-5-phosphate aldose-ketose-isomerase, EC 5.3.1.6
   ribose-5-phosphate ⇌ D-Ribulose5-phosphate  (cytosol)

13. D-Ribulose-5-phosphate 3-epimerase, EC 5.1.3.1
   D-Ribulose5-phosphate ⇌ D-Xylulose5-phosphate  (cytosol)

14. D-xylulose-5-phosphate:thiamin diphosphate glycolaldehydetransferase, EC 2.2.1.1
   TPP + D-Xylulose5-phosphate ⇌ Glyceraldehyde3-phosphate + 2-(1,2-Dihydroxyethyl)-TPP  (cytosol)
   Genes: NODE_9_length_77316_cov_345.097645_53915_51936

15. sedoheptulose-7-phosphate:D-glyceraldehyde-3-phosphate glyceronetransferase, EC 2.2.1.2
   Glyceraldehyde3-phosphate + Sedoheptulose7-phosphate ⇌ D-fructose-6-phosphate + D-Erythrose4-phosphate  (cytosol)

16. beta-D-Fructose 6-phosphate:D-glyceraldehyde-3-phosphate glycolaldehyde transferase, EC 2.2.1.1
   Glyceraldehyde3-phosphate + 6-O-phosphonato-beta-D-fructofuranose ⇌ D-Xylulose5-phosphate + D-Erythrose4-phosphate  (cytosol)
   Genes: NODE_9_length_77316_cov_345.097645_53915_51936

17. Sedoheptulose-7-phosphate:D-glyceraldehyde-3-phosphate glycolaldehyde transferase, EC 2.2.1.1
   Glyceraldehyde3-phosphate + Sedoheptulose7-phosphate ⇌ D-Xylulose5-phosphate + alpha-D-Ribose 5-phosphate  (cytosol)
   Genes: NODE_9_length_77316_cov_345.097645_53915_51936

18. D-ribose-5-phosphate aldose-ketose-isomerase, EC 5.3.1.6
   alpha-D-Ribose 5-phosphate ⇌ D-Ribulose5-phosphate  (cytosol)

19. sedoheptulose-7-phosphate:D-glyceraldehyde-3-phosphate glycolaldehydetransferase, EC 2.2.1.1
   Aminofructose 6-phosphate + alpha-D-Ribose 5-phosphate ⇌ Sedoheptulose7-phosphate + Iminoerythrose 4-phosphate  (cytosol)
   Genes: NODE_9_length_77316_cov_345.097645_53915_51936

20. sedoheptulose-7-phosphate:D-glyceraldehyde-3-phosphate glycolaldehydetransferase, EC 2.2.1.1
   ribose-5-phosphate + Aminofructose 6-phosphate ⇌ Sedoheptulose7-phosphate + Iminoerythrose 4-phosphate  (cytosol)
   Genes: NODE_9_length_77316_cov_345.097645_53915_51936

21. D-Sedoheptulose-7-phosphate:thiamin diphosphate glycolaldehydetransferase, EC 2.2.1.1
   TPP + Sedoheptulose7-phosphate ⇌ ribose-5-phosphate + 2-(1,2-Dihydroxyethyl)-TPP  (cytosol)
   Genes: NODE_9_length_77316_cov_345.097645_53915_51936

22. alpha,beta-Dihydroxyethyl-TPP:formaldehyde glycolaldehydetransferase, EC 2.2.1.3
   Formaldehyde + 2-(1,2-Dihydroxyethyl)-TPP → TPP + Glycerone  (cytosol)
   Genes: NODE_9_length_77316_cov_345.097645_53915_51936

23. D-Sedoheptulose-7-phosphate:thiamin diphosphate glycolaldehydetransferase, EC 2.2.1.1
   TPP + Sedoheptulose7-phosphate ⇌ 2-(1,2-Dihydroxyethyl)-TPP + alpha-D-Ribose 5-phosphate  (cytosol)
   Genes: NODE_9_length_77316_cov_345.097645_53915_51936

24. ATP:glycerone phosphotransferase, EC 2.7.1.29
   ATP + Glycerone → H+ + ADP + Glycerone-phosphate  (cytosol)

25. beta-D-Fructose 1,6-bisphosphate 1-phosphohydrolase, EC 3.1.3.11
   H2O + 1,6-di-O-phosphonato-beta-D-fructofuranose → Phosphate + 6-O-phosphonato-beta-D-fructofuranose  (cytosol)
   Genes: NODE_2_length_407529_cov_358.911617_10828_8948

26. Fructose-bisphosphatase, EC 3.1.3.11
   H2O + 1,6-di-O-phosphonato-beta-D-fructofuranose → Phosphate + D-fructose-6-phosphate  (cytosol)
   Genes: NODE_2_length_407529_cov_358.911617_10828_8948

27. Ribulose Phosphate 3 Epimerase, EC 5.1.3.1
   L-ribulose-5-phosphate ⇌ L-Xylulose 5-phosphate  (cytosol)

Subsystem: formaldehyde assimilation III (dihydroxyacetone cycle)